Glutathione metabolism in Lactiplantibacillus plantarum
Subsystem of Lactobacillus plantarum strain Nizo2259 (Tjmoutinho/Lactobacillus), a genome-scale metabolic model of Lactiplantibacillus plantarum. It holds 5 reactions and 5 genes.
The model file names no subsystems; reactions are grouped by the subsystem or pathway that their identifiers have in BiGG, VMH, KEGG or MetaCyc, so a group may be only a fragment of its pathway.

1. L-cysteinylglycine dipeptidase (rxn00650_c), EC 3.4.11.1, 3.4.11.2, 3.4.11.23
   H2O + Cys-Gly <-> Glycine + L-Cysteine  (cytosol)
   Genes: 1590_._234_._peg_._2279 or 1590_._234_._peg_._562

2. gamma-L-Glutamyl-L-cysteine:glycine ligase (ADP-forming) (rxn00351_c), EC 6.3.2.3
   ATP + Glycine + gamma-Glutamylcysteine -> ADP + Phosphate + GSH + H+  (cytosol)
   Genes: 1590_._234_._peg_._1175

3. Glutathione:hydrogen-peroxide oxidoreductase (rxn00205_c), EC 1.11.1.9
   H2O2 + 2 GSH -> 2 H2O + Oxidized glutathione  (cytosol)
   Genes: 1590_._234_._peg_._2310 or 1590_._234_._peg_._2310

4. Thiosulfate:thiol sulfurtransferase (rxn06060_c), EC 2.8.1.3
   2 GSH + H2S2O3 <-> H+ + Sulfite + Oxidized glutathione + H2S  (cytosol)
   Genes: 1590_._234_._peg_._742

5. L-Glutamate:L-cysteine gamma-ligase (ADP-forming) (rxn00646_c), EC 6.3.2.2
   ATP + L-Glutamate + L-Cysteine -> ADP + Phosphate + H+ + gamma-Glutamylcysteine  (cytosol)
   Genes: 1590_._234_._peg_._1175

Genes: 1590_._234_._peg_._1175, 1590_._234_._peg_._2279, 1590_._234_._peg_._562, 1590_._234_._peg_._2310, 1590_._234_._peg_._742